# Citrate cycle (TCA cycle) - Streptomyces sp. N50
KEGG pathway strk00020
Organism: Streptomyces sp. N50 (Prokaryotes > Bacteria > Actinomycetota > Streptomyces)
Genes are placed on KEGG's reference pathway by orthology. The organism may not use every step.
Only part of this genome's gene assignments is listed here.
Class: Metabolism > Carbohydrate metabolism

The citrate cycle (TCA cycle, Krebs cycle) is an important aerobic pathway for the final steps of the oxidation of carbohydrates and fatty acids. The cycle starts with acetyl-CoA, the activated form of acetate, derived from glycolysis and pyruvate oxidation for carbohydrates and from beta oxidation of fatty acids. The two-carbon acetyl group in acetyl-CoA is transferred to the four-carbon compound of oxaloacetate to form the six-carbon compound of citrate. In a series of reactions two carbons in citrate are oxidized to CO2 and the reaction pathway supplies NADH for use in the oxidative phosphorylation and other metabolic processes. The pathway also supplies important precursor metabolites including 2-oxoglutarate. At the end of the cycle the remaining four-carbon part is transformed back to oxaloacetate. According to the genome sequence data, many organisms seem to lack genes for the full cycle, but contain genes for specific segments.

Citrate cycle, second carbon oxidation, 2-oxoglutarate => oxaloacetate (module M00011, complete in this genome):
(1) 2-Oxoglutarate + Enzyme N6-(lipoyl)lysine => [Dihydrolipoyllysine-residue succinyltransferase] S-succinyldihydrolipoyllysine. 2-Oxoglutarate + Thiamin diphosphate <=> 3-Carboxy-1-hydroxypropyl-ThPP + CO2 (R00621, EC 1.2.4.2). Catalysed by multifunctional 2-oxoglutarate metabolism enzyme: R2B38_28370. Then: 3-Carboxy-1-hydroxypropyl-ThPP + Enzyme N6-(lipoyl)lysine <=> [Dihydrolipoyllysine-residue succinyltransferase] S-succinyldihydrolipoyllysine + Thiamin diphosphate (R03316, EC 1.2.4.2). Catalysed by multifunctional 2-oxoglutarate metabolism enzyme: R2B38_28370. Alternatively: 2-Oxoglutarate + Enzyme N6-(lipoyl)lysine <=> [Dihydrolipoyllysine-residue succinyltransferase] S-succinyldihydrolipoyllysine + CO2 (R01700, EC 1.2.4.2). Catalysed by multifunctional 2-oxoglutarate metabolism enzyme: R2B38_28370.
(2) [Dihydrolipoyllysine-residue succinyltransferase] S-succinyldihydrolipoyllysine <=> Succinyl-CoA + Enzyme N6-(dihydrolipoyl)lysine. Succinyl-CoA + Enzyme N6-(dihydrolipoyl)lysine <=> CoA + [Dihydrolipoyllysine-residue succinyltransferase] S-succinyldihydrolipoyllysine (R02570, EC 2.3.1.61). Catalysed by multifunctional 2-oxoglutarate metabolism enzyme: R2B38_28370.
(3) Enzyme N6-(dihydrolipoyl)lysine <=> Enzyme N6-(lipoyl)lysine. Enzyme N6-(dihydrolipoyl)lysine + NAD+ <=> Enzyme N6-(lipoyl)lysine + NADH + H+ (R07618, EC 1.8.1.4). Catalysed by dihydrolipoyl dehydrogenase: lpdA (R2B38_09665), lpdA (R2B38_30710), lpdA (R2B38_45605).
(4) Succinyl-CoA <=> Succinate. ATP + Succinate + CoA <=> ADP + Orthophosphate + Succinyl-CoA (R00405, EC 6.2.1.5). Catalysed by succinyl-CoA synthetase alpha subunit: sucD (R2B38_25460), sucD (R2B38_35225); succinyl-CoA synthetase beta subunit: sucC (R2B38_25455), sucC (R2B38_35220).
(5) Succinate <=> Fumarate. Reaction R02164.
(6) Fumarate <=> (S)-Malate. Reaction R01082.
(7) (S)-Malate <=> Oxaloacetate. (S)-Malate + NAD+ <=> Oxaloacetate + NADH + H+ (R00342, EC 1.1.1.37). Catalysed by malate dehydrogenase: R2B38_25575.

Pyruvate oxidation, pyruvate => acetyl-CoA (module M00307, complete in this genome):
(1) Pyruvate + Thiamin diphosphate => 2-(alpha-Hydroxyethyl)thiamine diphosphate. Pyruvate + Thiamin diphosphate <=> 2-(alpha-Hydroxyethyl)thiamine diphosphate + CO2 (R00014, EC 1.2.4.1). Catalysed by pyruvate dehydrogenase E1 component: aceE (R2B38_09680), aceE (R2B38_11140).
(2) 2-(alpha-Hydroxyethyl)thiamine diphosphate + Enzyme N6-(lipoyl)lysine <=> [Dihydrolipoyllysine-residue acetyltransferase] S-acetyldihydrolipoyllysine + Thiamin diphosphate (R03270, EC 1.2.4.1). Catalysed by pyruvate dehydrogenase E1 component: aceE.
(3) [Dihydrolipoyllysine-residue acetyltransferase] S-acetyldihydrolipoyllysine <=> Acetyl-CoA + Enzyme N6-(dihydrolipoyl)lysine. Acetyl-CoA + Enzyme N6-(dihydrolipoyl)lysine <=> CoA + [Dihydrolipoyllysine-residue acetyltransferase] S-acetyldihydrolipoyllysine (R02569, EC 2.3.1.12). Catalysed by pyruvate dehydrogenase E2 component (dihydrolipoyllysine-residue acetyltransferase): sucB (R2B38_09670).
* Alternative to steps 1-3: Pyruvate => Acetyl-CoA. Pyruvate + CoA + NAD+ <=> Acetyl-CoA + CO2 + NADH + H+ (R00209, EC 1.2.1.104). Catalysed by pyruvate dehydrogenase E1 component: aceE; dihydrolipoyl dehydrogenase: lpdA; pyruvate dehydrogenase E2 component (dihydrolipoyllysine-residue acetyltransferase): sucB.
(4) Enzyme N6-(dihydrolipoyl)lysine <=> Enzyme N6-(lipoyl)lysine. Reaction R07618 (lpdA), as in step 3 of module M00011.

Further reactions:
* Acetyl-CoA + Oxaloacetate <=> Citrate. Citrate + CoA <=> Acetyl-CoA + H2O + Oxaloacetate (R00351, EC 2.3.3.1). Catalysed by citrate synthase: R2B38_31680.

Modules complete in this genome:
* Citrate cycle, first carbon oxidation, oxaloacetate => 2-oxoglutarate (M00010)
* Citrate cycle, second carbon oxidation, 2-oxoglutarate => oxaloacetate (M00011)
* Gluconeogenesis, oxaloacetate => fructose-6P (M00003)
* Pyruvate oxidation, pyruvate => acetyl-CoA (M00307)
